Organism: Bos taurus
Category: Metabolic
Propagated by homology from PW021716

Summary
A triglyceride (TG, triacylglycerol, TAG, or triacylglyceride) is an ester derived from glycerol and three fatty acids. Triglycerides are the main constituents of body fat in humans and other animals, as well as vegetable fat. They are also present in the blood to enable the bidirectional transference of adipose fat and blood glucose from the liver, and are a major component of human skin oils. (Wikipedia) De novo biosynthesis of triglycerides is also known as the phosphatidic acid pathway, and it is mainly associated with the liver and adipose tissue. All membrane-localized enzymes are coloured dark green in the image. First, dihydroxyacetone phosphate (or glycerone phosphate) from glycolysis is used by the cytosolic enzyme glycerol-3-phosphate dehydrogenase [NAD(+)] to synthesize sn-glycerol 3-phosphate. Second, the mitochondrial outer membrane enzyme glycerol-3-phosphate acyltransferase esterifies an acyl-group to the sn-1 position of sn-glycerol 3-phosphate to form 1-acyl-sn-glycerol 3-phosphate (lysophosphatidic acid or LPA). The next three steps are localized to the endoplasmic reticulum membrane. The enzyme 1-acyl-sn-glycerol-3-phosphate acyltransferase converts LPA into phosphatidic acid (1,2-diacyl-sn-glycerol 3-phosphate) by esterifying an acyl-group to the sn-2 position of the glycerol backbone. Next, magnesium-dependent phosphatidate phosphatase catalyzes the conversion of phosphatidic acid into diacylglycerol. Last, the enzyme diacylglycerol O-acyltransferase synthesizes triacylglycerol from diacylglycerol and a fatty acyl-CoA.

Reactions among these elements
1. Dihydroxyacetone phosphate + NADH => Glycerol 3-phosphate + NAD; catalyst: Glycerol-3-phosphate dehydrogenase [NAD(+)], cytoplasmic (GPD1)
2. Myristoleoyl-CoA + Glycerol 3-phosphate => Coenzyme A + LysoPA(14:1(9Z)/0:0); catalyst: Glycerol-3-phosphate acyltransferase (GNPAT)
3. LysoPA(14:1(9Z)/0:0) + Oleoyl-CoA => Coenzyme A + PA(14:1(9Z)/18:1(9Z)); catalyst: 1-Acyl-sn-glycerol-3-phosphate acyltransferase (AGPAT1)
4. PA(14:1(9Z)/18:1(9Z)) + Water => DG(14:1(9Z)/18:1(9Z)/0:0) + Phosphate; catalyst: Phosphatidate phosphatase
5. DG(14:1(9Z)/18:1(9Z)/0:0) + cis-Vaccenoyl-CoA => TG(14:1(9Z)/18:1(9Z)/18:1(11Z)) + Coenzyme A; catalyst: Diacylglycerol O-acyltransferase

Proteins
Glycerol-3-phosphate dehydrogenase [NAD(+)], cytoplasmic (GPD1, Q5EA88)

Metabolites
cis-Vaccenoyl-CoA; Coenzyme A; DG(14:1(9Z)/18:1(9Z)/0:0); Dihydroxyacetone phosphate; Glycerol 3-phosphate; Hydrogen Ion; LysoPA(14:1(9Z)/0:0); Myristoleoyl-CoA; NAD; NADH; Oleoyl-CoA; PA(14:1(9Z)/18:1(9Z)); Phosphate; TG(14:1(9Z)/18:1(9Z)/18:1(11Z)); Water

Pathway: De Novo Triacylglycerol Biosynthesis TG(14:1(9Z)/18:1(9Z)/18:1(11Z)) (PW155902)